C4 photosynthetic carbon assimilation cycle, PEPCK type in Roseburia intestinalis
Subsystem of Generated by homology with MetaCyc database (JunGeng/Microbiota-D3), a genome-scale metabolic model of Roseburia intestinalis. It holds 4 reactions and 5 genes.

reaction | equation | compartment | EC | gene rule | PMID
ALANINE-AMINOTRANSFERASE-RXN: alanine aminotransferase;alanine:2-oxoglutarate aminotransferase;alanine transaminase;glutamatemdashpyruvate aminotransferase;L-alanine:2-oxoglutarate aminotransferase | 2-oxoglutarate + L-alanine ⇌ L-glutamate + pyruvate | system | 2.6.1.2 | WP_006855247.1 | -
ASPAMINOTRANS-RXN: aspartate aminotransferase;aspartate transaminase | 2-oxoglutarate + L-aspartate ⇌ L-glutamate + oxaloacetate | system | 2.6.1.1 | WP_006858169.1 or WP_044999400.1 | -
PEPCARBOXYKIN-RXN: phosphoenolpyruvate carboxykinase (ATP) | ATP + oxaloacetate → ADP + CO2 + phosphoenolpyruvate | system | 4.1.1.49 | WP_006858020.1 | -
MALIC-NADP-RXN: malate dehydrogenase (oxaloacetate-decarboxylating) (NADP+) | (S)-malate + NADP+ → CO2 + NADPH + pyruvate | system | 1.1.1.40 | WP_044998978.1 | -